One subsystem of MJR8396C (wtscott31/megasphaera-mjr8396c-gem), a genome-scale metabolic model of an organism or community that the file does not name: 17 reactions and 8 genes.

1. (2R,3S)-3-methylmalate:NAD+ oxidoreductase, EC 1.1.1.85
   NAD + D-erythro-3-Methylmalate => CO2 + NADH + 2-Oxobutyrate  (cytosol)
   Genes: KQ958211_1_8

2. (S)-2-Aceto-2-hydroxybutanoate pyruvate-lyase (carboxylating), EC 2.2.1.6
   2-Hydroxyethyl-ThPP + 2-Oxobutyrate <=> TPP + 2-Aceto-2-hydroxybutanoate  (cytosol)
   Genes: KQ958143_1_24 or KQ958207_1_21

3. pyruvate:thiamin diphosphate acetaldehydetransferase (decarboxylating), EC 2.2.1.6
   H+ + Pyruvate + TPP => CO2 + 2-Hydroxyethyl-ThPP  (cytosol)
   Genes: KQ958143_1_24 or KQ958207_1_21

4. 2-Acetolactate pyruvate-lyase (carboxylating), EC 2.2.1.6
   ALCTT + TPP <=> Pyruvate + 2-Hydroxyethyl-ThPP  (cytosol)
   Genes: KQ958143_1_24 or KQ958207_1_21

5. pyruvate:pyruvate acetaldehydetransferase (decarboxylating), EC 2.2.1.6
   H+ + 2 Pyruvate => CO2 + ALCTT  (cytosol)
   Genes: KQ958143_1_24 or KQ958207_1_21

6. pyruvate:2-oxobutanoate acetaldehydetransferase (decarboxylating), EC 2.2.1.6
   H+ + Pyruvate + 2-Oxobutyrate => CO2 + 2-Aceto-2-hydroxybutanoate  (cytosol)
   Genes: KQ958143_1_24 or KQ958207_1_21

7. ketol-acid reductoisomerase (2-Acetolactate), EC 1.1.1.86
   H+ + NADPH + 2-Aceto-2-hydroxybutanoate <=> NADP + 2,3-Dihydroxy-3-methylvalerate  (cytosol)
   Genes: KQ958143_1_25

8. (R)-2,3-Dihydroxy-3-methylpentanoate hydro-lyase, EC 4.2.1.9
   2,3-Dihydroxy-3-methylvalerate => H2O + 3MOP  (cytosol)
   Genes: KQ958143_1_22 or KQ958147_1_24 or KQ958147_1_26

9. L-Isoleucine:2-oxoglutarate aminotransferase, EC 2.6.1.6, 2.6.1.42
   2-Oxoglutarate + L-Isoleucine <=> L-Glutamate + 3MOP  (cytosol)

10. L-Leucine:2-oxoglutarate aminotransferase, EC 2.6.1.6, 2.6.1.42
   2-Oxoglutarate + L-Leucine <=> L-Glutamate + 4MOP  (cytosol)

11. L-Valine:2-oxoglutarate aminotransferase, EC 2.6.1.6, 2.6.1.42
   2-Oxoglutarate + L-Valine <=> L-Glutamate + 3-Methyl-2-oxobutanoate  (cytosol)

12. dihydroxy-acid dehydratase (2,3-dihydroxy-3-methylpentanoate), EC 4.2.1.9
   2,3-Dihydroxy-3-methylvalerate => H2O + (R)-2-Oxo-3-methylpentanoate  (cytosol)
   Genes: KQ958143_1_22 or KQ958147_1_24 or KQ958147_1_26

13. pyruvate:pyruvate acetaldehydetransferase (decarboxylating), EC 2.2.1.6
   H+ + 2 Pyruvate => CO2 + (2S)-2-hydroxy-2-methyl-3-oxobutanoate  (cytosol)
   Genes: KQ958143_1_24 or KQ958207_1_21

14. (S)-2-Acetolactate pyruvate-lyase (carboxylating), EC 2.2.1.6
   TPP + (2S)-2-hydroxy-2-methyl-3-oxobutanoate <=> Pyruvate + 2-Hydroxyethyl-ThPP  (cytosol)
   Genes: KQ958143_1_24 or KQ958207_1_21

15. 2,3-Dihydroxy-3-methylbutanoate hydro-lyase, EC 4.2.1.9
   2,3-Dihydroxy-isovalerate => H2O + 3-Methyl-2-oxobutanoate  (cytosol)
   Genes: KQ958143_1_22 or KQ958147_1_24 or KQ958147_1_26

16. (R)-2-Methylmalate hydro-lyase, EC 4.2.1.35
   D-Citramalate <=> H2O + Citraconate  (cytosol)
   Genes: KQ958211_1_6

17. (R)-2,3-Dihydroxy-3-methylbutanoate hydro-lyase, EC 4.2.1.9
   (2R)-2,3-dihydroxy-3-methylbutanoate => H2O + 3-Methyl-2-oxobutanoate  (cytosol)
   Genes: KQ958143_1_22 or KQ958147_1_24 or KQ958147_1_26

Subsystem: L-isoleucine biosynthesis II